Caretonoid metabolism in Rhodotorula toruloides NP11
Subsystem of Rhodosporidium toruloides-GEM_v1.3.0 (ranaabarghout/kinGEMs), a genome-scale metabolic model of Rhodotorula toruloides NP11. It holds 7 reactions and 2 genes.
The model file names no subsystems; reactions are grouped by the subsystem or pathway that their identifiers have in BiGG, VMH, KEGG or MetaCyc, so a group may be only a fragment of its pathway.

reaction | equation | compartment | EC | gene rule | PMID
t_0002: phytoene synthase | geranylgeranyl diphosphate -> 15-cis-phytoene + diphosphate | cytoplasm | 2.5.1.32 | RHTO_04605 | -
t_0003: phytoene dehydrogenase | 15-cis-phytoene + 3 NAD -> neurosporene + 3 H+ + 3 NADH | cytoplasm | 1.3.99.28 | RHTO_04602 | -
t_0004: phytoene dehydrogenase | neurosporene + H+ + NADH + oxygen -> lycopene + 2 H2O + NAD | cytoplasm | 1.3.99.31 | RHTO_04602 | -
t_0005: phytoene synthase | lycopene -> gamma-carotene | cytoplasm | 5.5.1.19 | RHTO_04605 | -
t_0006: phytoene synthase | gamma-carotene -> beta-carotene | cytoplasm | 5.5.1.19 | RHTO_04605 | -
t_0007: phytoene synthase | gamma-carotene -> torulene | cytoplasm | - | RHTO_04605 | -
t_0008: torularhodin synthase | torulene + oxygen -> torularhodin | cytoplasm | - | - | -

Genes: RHTO_04605, RHTO_04602